Lactobacillus salivarius JCM1046 (Tjmoutinho/Lactobacillus): Fatty acid elongation
Organism: Ligilactobacillus salivarius
7 reactions and 1 gene.
The model file names no subsystems; reactions are grouped by the subsystem or pathway that their identifiers have in BiGG, VMH, KEGG or MetaCyc, so a group may be only a fragment of its pathway.

reaction | equation | compartment | EC | gene rule | PMID
rxn03239_c: (S)-3-Hydroxyhexadecanoyl-CoA:NAD+ oxidoreductase | NAD + (S)-3-Hydroxyhexadecanoyl-CoA ⇌ NADH + H+ + 3-Oxopalmitoyl-CoA | cytosol | 1.1.1.211, 1.1.1.35 | 1624_._19_._peg_._169 or 1624_._19_._peg_._169 | -
rxn06777_c: (S)-3-Hydroxytetradecanoyl-CoA:NAD+ oxidoreductase | NAD + (S)-3-Hydroxytetradecanoyl-CoA ⇌ NADH + H+ + 3-Oxotetradecanoyl-CoA | cytosol | 1.1.1.211, 1.1.1.35 | 1624_._19_._peg_._169 or 1624_._19_._peg_._169 | -
rxn03244_c: (S)-Hydroxydecanoyl-CoA:NAD+ oxidoreductase | NAD + (S)-Hydroxydecanoyl-CoA ⇌ NADH + H+ + 3-Oxodecanoyl-CoA | cytosol | 1.1.1.211, 1.1.1.35 | 1624_._19_._peg_._169 or 1624_._19_._peg_._169 | -
rxn06037_c: (3S)-3-Hydroxyacyl-CoA:NAD+ oxidoreductase | NAD + (S)-3-Hydroxyacyl-CoA ⇌ NADH + H+ + 3-Oxoacyl-CoA | cytosol | 1.1.1.-, 1.1.1.211, 1.1.1.35 | 1624_._19_._peg_._169 | -
rxn03249_c: (S)-Hydroxyhexanoyl-CoA:NAD+ oxidoreductase | NAD + (S)-Hydroxyhexanoyl-CoA ⇌ NADH + H+ + 3-Oxohexanoyl-CoA | cytosol | 1.1.1.211, 1.1.1.35 | 1624_._19_._peg_._169 or 1624_._19_._peg_._169 | -
rxn03242_c: (S)-3-Hydroxydodecanoyl-CoA:NAD+ oxidoreductase | NAD + (S)-3-Hydroxydodecanoyl-CoA ⇌ NADH + H+ + 3-Oxododecanoyl-CoA | cytosol | 1.1.1.211, 1.1.1.35 | 1624_._19_._peg_._169 or 1624_._19_._peg_._169 | -
rxn03246_c: (S)-Hydroxyoctanoyl-CoA:NAD+ oxidoreductase | NAD + (S)-Hydroxyoctanoyl-CoA ⇌ NADH + H+ + 3-Oxooctanoyl-CoA | cytosol | 1.1.1.211, 1.1.1.35 | 1624_._19_._peg_._169 or 1624_._19_._peg_._169 | -